One subsystem of SRR9206441.asm1 (Gibbons-Lab/2021_microbiome_course_data), a genome-scale metabolic model of an organism or community that the file does not name: 16 reactions and 7 genes.
The model file names no subsystems; reactions are grouped by the subsystem or pathway that their identifiers have in BiGG, VMH, KEGG or MetaCyc, so a group may be only a fragment of its pathway.

- Ampicillin [cytosol] + H+ [periplasm] => Ampicillin [extracellular space] + H+ [cytosol]. Ampicilin  transport out via proton antiport TtgABC system  cytoplasmexternal, encoded by k141_1225_6 or (k141_1652_2 and k141_2212_1 and k141_2212_2).
- Ampicillin [periplasm] + H+ [periplasm] => Ampicillin [extracellular space] + H+ [cytosol]. Ampicilin  transport out via proton antiport TtgABC system  periplasmexternal, encoded by k141_1225_6 or (k141_1652_2 and k141_2212_1 and k141_2212_2).
- Chloramphenicol [cytosol] + H+ [periplasm] => Chloramphenicol [extracellular space] + H+ [cytosol]. Chloramphenicol extrusion, encoded by k141_1225_6 or (k141_1652_2 and k141_2212_1 and k141_2212_2).
- ATP [cytosol] + Chloramphenicol [cytosol] + H2O [cytosol] => ADP [cytosol] + Chloramphenicol [extracellular space] + H+ [cytosol] + Phosphate [cytosol]. Chloramphenicol extrusion via ABC system, encoded by k141_319_2.
- Formaldehyde [cytosol] + H+ [periplasm] => Formaldehyde [extracellular space] + H+ [cytosol]. Formaldehyde extrusion pump, encoded by k141_1652_2 and k141_2212_1 and k141_516_8.
- Formaldehyde [cytosol] + H+ [periplasm] => Formaldehyde [periplasm] + H+ [cytosol]. Formaldehyde extrusion  pp, encoded by k141_1837_2.
- H+ [periplasm] + Indole [cytosol] => H+ [cytosol] + Indole [extracellular space]. Indole transport out via proton antiport  cytosolexternal, encoded by k141_1225_6 or (k141_1652_2 and k141_2212_1 and k141_2212_2).
- H+ [periplasm] + Indole [periplasm] => H+ [cytosol] + Indole [extracellular space]. Indole transport out via proton antiport  periplasmexternal, encoded by k141_1225_6 or (k141_1652_2 and k141_2212_1 and k141_2212_2).
- H+ [periplasm] + M-Xylene [cytosol] => H+ [cytosol] + M-Xylene [extracellular space]. M xylene  transport out via proton antiport  cytosolexternal, encoded by k141_1225_6 or (k141_1652_2 and k141_2212_1 and k141_2212_2).
- H+ [periplasm] + M-Xylene [periplasm] => H+ [cytosol] + M-Xylene [extracellular space]. M xylene transport out via proton antiport  periplasmexternal, encoded by k141_1225_6 or (k141_1652_2 and k141_2212_1 and k141_2212_2).
- ATP [cytosol] + H2O [cytosol] + Phenylethyl alcohol [cytosol] => ADP [cytosol] + H+ [cytosol] + Phenylethyl alcohol [extracellular space] + Phosphate [cytosol]. Phenylethanol extrusiont via ABC system, encoded by k141_319_2.
- H+ [periplasm] + P-methyltoluene [cytosol] => H+ [cytosol] + P-methyltoluene [extracellular space]. P xylene  transport out via proton antiport  cytosolexternal, encoded by k141_1225_6 or (k141_1652_2 and k141_2212_1 and k141_2212_2).
- H+ [periplasm] + P-methyltoluene [periplasm] => H+ [cytosol] + P-methyltoluene [extracellular space]. P xylene transport out via proton antiport  periplasmexternal, encoded by k141_1225_6 or (k141_1652_2 and k141_2212_1 and k141_2212_2).
- H+ [periplasm] + Toluene [cytosol] => H+ [cytosol] + Toluene [extracellular space]. Toluene  transport out via proton antiport  cytosolexternal, encoded by k141_1225_6 or (k141_1652_2 and k141_2212_1 and k141_2212_2).
- H+ [periplasm] + Toluene [periplasm] => H+ [cytosol] + Toluene [extracellular space]. Toluene transport out via proton antiport  periplasmexternal, encoded by k141_1225_6 or (k141_1652_2 and k141_2212_1 and k141_2212_2).
- H+ [periplasm] + Tetracycline [cytosol] => H+ [cytosol] + Tetracycline [extracellular space]. Tetracycline transport via TtgABC  system, encoded by k141_1225_6 or (k141_1652_2 and k141_2212_1 and k141_2212_2).

Subsystem: Transport, solvent extrusion